A KEGG organism pathway
Organism: Sinorhizobium meliloti 2011 (Prokaryotes > Bacteria > Alphaproteobacteria > Sinorhizobium)
The steps and any description are KEGG's general ones. This genome's genes are matched to them by orthology.

## Reaction sequence 1
1) IMP => Xanthosine 5'-phosphate. IMP + NAD+ + H2O <=> Xanthosine 5'-phosphate + NADH + H+ (R01130, EC 1.1.1.205). Catalysed by IMP dehydrogenase: guaB (SM2011_c00815).
2) Xanthosine 5'-phosphate => GMP. ATP + Xanthosine 5'-phosphate + Ammonia <=> AMP + Diphosphate + GMP (R01230, EC 6.3.5.2). Catalysed by GMP synthase (glutamine-hydrolysing): guaA (SM2011_c00394), SM2011_c03236. Alternatively: ATP + Xanthosine 5'-phosphate + L-Glutamine + H2O <=> AMP + Diphosphate + GMP + L-Glutamate (R01231, EC 6.3.5.2). Catalysed by GMP synthase (glutamine-hydrolysing): guaA, SM2011_c03236.
3) GMP <=> GDP. ATP + GMP <=> ADP + GDP (R00332, EC 2.7.4.8). Catalysed by guanylate kinase: gmk (SM2011_c00577).
4) GDP <=> GTP. ATP + GDP <=> ADP + GTP (R00330, EC 2.7.4.6). Catalysed by nucleoside-diphosphate kinase: ndk (SM2011_c00595).

## Reaction sequence 2
1) UMP <=> UDP. ATP + UMP <=> ADP + UDP (R00158, EC 2.7.4.22). Catalysed by uridylate kinase: pyrH (SM2011_c02099).
2) UDP <=> UTP. ATP + UDP <=> ADP + UTP (R00156, EC 2.7.4.6). Catalysed by nucleoside-diphosphate kinase: ndk.
3) UTP => CTP. ATP + UTP + Ammonia <=> ADP + Orthophosphate + CTP (R00571, EC 6.3.4.2). Catalysed by CTP synthase: pyrG (SM2011_c01025). Alternatively: ATP + UTP + L-Glutamine + H2O <=> ADP + Orthophosphate + CTP + L-Glutamate (R00573, EC 6.3.4.2). Catalysed by CTP synthase: pyrG.
4) CTP <=> CDP. ATP + CDP <=> ADP + CTP (R00570, EC 2.7.4.6). Catalysed by nucleoside-diphosphate kinase: ndk.

## Reaction sequence 3 (genes listed for only part of it)
1) AMP => IMP. Reaction R00181. No gene is listed for this step.
2) IMP => Inosine. IMP + H2O <=> Inosine + Orthophosphate (R01126, EC 3.1.3.5). Catalysed by 5'/3'-nucleotidase: surE (SM2011_c02063); 5'-nucleotidase / UDP-sugar diphosphatase: SM2011_c04018.
3) From the substrate of step 1: AMP => Adenosine. AMP + H2O <=> Adenosine + Orthophosphate (R00183, EC 3.1.3.5). Catalysed by 5'/3'-nucleotidase: surE; 5'-nucleotidase / UDP-sugar diphosphatase: SM2011_c04018.
4) Adenosine => Inosine. Adenosine + H2O <=> Inosine + Ammonia (R01560, EC 3.5.4.4). Catalysed by adenosine deaminase: add (SM2011_c04120); purine-nucleoside/S-methyl-5'-thioadenosine phosphorylase / adenosine deaminase: SM2011_c02683.
5) Inosine <=> Hypoxanthine. Inosine + Orthophosphate <=> Hypoxanthine + alpha-D-Ribose 1-phosphate (R01863, EC 2.4.2.1). Catalysed by purine-nucleoside phosphorylase: deoD (SM2011_c04123); purine-nucleoside/S-methyl-5'-thioadenosine phosphorylase / adenosine deaminase: SM2011_c02683.
6) Hypoxanthine => Xanthine. Hypoxanthine + NAD+ + H2O <=> Xanthine + NADH + H+ (R01768, EC 1.17.1.4). Catalysed by xanthine dehydrogenase molybdenum-binding subunit: SM2011_b20132; xanthine dehydrogenase YagR molybdenum-binding subunit: SM2011_a2353, SM2011_b20395, SM2011_b21556; xanthine dehydrogenase YagS FAD-binding subunit: SM2011_a2351, SM2011_b20396, SM2011_b21338, SM2011_b21557; xanthine dehydrogenase small subunit: xdhA2 (SM2011_b21011), xdhA1 (SM2011_b21286); xanthine dehydrogenase large subunit: xdhB2 (SM2011_b20846), xdhB1 (SM2011_b21287); xanthine dehydrogenase YagT iron-sulfur-binding subunit: SM2011_a2349, SM2011_b20397, SM2011_b21337, SM2011_b21558.
7) Xanthine => Urate. Xanthine + NAD+ + H2O <=> Urate + NADH + H+ (R02103, EC 1.17.1.4). Catalysed by xanthine dehydrogenase molybdenum-binding subunit: SM2011_b20132; xanthine dehydrogenase YagR molybdenum-binding subunit: SM2011_a2353, SM2011_b20395, SM2011_b21556; xanthine dehydrogenase YagS FAD-binding subunit: SM2011_a2351, SM2011_b20396, SM2011_b21338, SM2011_b21557; xanthine dehydrogenase small subunit: xdhA2, xdhA1; xanthine dehydrogenase large subunit: xdhB2, xdhB1; xanthine dehydrogenase YagT iron-sulfur-binding subunit: SM2011_a2349, SM2011_b20397, SM2011_b21337, SM2011_b21558.

## Reaction sequence 4
1) IMP => N6-(1,2-Dicarboxyethyl)-AMP. GTP + IMP + L-Aspartate <=> GDP + Orthophosphate + N6-(1,2-Dicarboxyethyl)-AMP (R01135, EC 6.3.4.4). Catalysed by adenylosuccinate synthase: purA (SM2011_c00643).
2) N6-(1,2-Dicarboxyethyl)-AMP => AMP. N6-(1,2-Dicarboxyethyl)-AMP <=> Fumarate + AMP (R01083, EC 4.3.2.2). Catalysed by adenylosuccinate lyase: purB (SM2011_c00508).
3) AMP <=> ADP. ATP + AMP <=> 2 ADP (R00127, EC 2.7.4.3). Catalysed by adenylate kinase: adk (SM2011_c01288).
4) ADP <=> ATP. ATP + NDP <=> ADP + Nucleoside triphosphate (R00331, EC 2.7.4.6). Catalysed by nucleoside-diphosphate kinase: ndk.

## Reaction sequence 5
1) GMP => Guanosine. GMP + H2O <=> Guanosine + Orthophosphate (R01227, EC 3.1.3.5). Catalysed by 5'/3'-nucleotidase: surE; 5'-nucleotidase / UDP-sugar diphosphatase: SM2011_c04018.
2) Guanosine <=> Guanine. Guanosine + Orthophosphate <=> Guanine + alpha-D-Ribose 1-phosphate (R02147, EC 2.4.2.1). Catalysed by purine-nucleoside phosphorylase: deoD; purine-nucleoside/S-methyl-5'-thioadenosine phosphorylase / adenosine deaminase: SM2011_c02683.
3) Guanine => Xanthine. Guanine + H2O <=> Xanthine + Ammonia (R01676, EC 3.5.4.3). Catalysed by guanine deaminase: guaD2 (SM2011_b20849), guaD1 (SM2011_b21293).
4) Xanthine => Urate. Reaction R02103 (SM2011_b20132, SM2011_a2353, SM2011_b20395, SM2011_b21556, SM2011_a2351, SM2011_b20396, SM2011_b21338, SM2011_b21557, xdhA2, xdhA1, xdhB2, xdhB1, SM2011_a2349, SM2011_b20397, SM2011_b21337, SM2011_b21558), as in step 7 of reaction sequence 3.

## Reaction sequence 6
1) ADP => dADP. dADP + Thioredoxin disulfide + H2O <=> Thioredoxin + ADP (R02017, EC 1.17.4.1). Catalysed by ribonucleoside-diphosphate reductase alpha chain: nrdJ (SM2011_c01237).
2) dADP <=> dATP. ATP + dADP <=> ADP + dATP (R01137, EC 2.7.4.6). Catalysed by nucleoside-diphosphate kinase: ndk.
3) New starting compound: GDP => dGDP. dGDP + Thioredoxin disulfide + H2O <=> GDP + Thioredoxin (R02019, EC 1.17.4.1). Catalysed by ribonucleoside-diphosphate reductase alpha chain: nrdJ.
4) dGDP <=> dGTP. ATP + dGDP <=> ADP + dGTP (R01857, EC 2.7.4.6). Catalysed by nucleoside-diphosphate kinase: ndk.
5) New starting compound: CDP => dCDP. dCDP + Thioredoxin disulfide + H2O <=> Thioredoxin + CDP (R02024, EC 1.17.4.1). Catalysed by ribonucleoside-diphosphate reductase alpha chain: nrdJ.
6) dCDP <=> dCTP. ATP + dCDP <=> ADP + dCTP (R02326, EC 2.7.4.6). Catalysed by nucleoside-diphosphate kinase: ndk.
7) New starting compound: UDP <=> dUDP. dUDP + Thioredoxin disulfide + H2O <=> Thioredoxin + UDP (R02018, EC 1.17.4.1). Catalysed by ribonucleoside-diphosphate reductase alpha chain: nrdJ.
8) dUDP <=> dUTP. ATP + dUDP <=> ADP + dUTP (R02331, EC 2.7.4.6). Catalysed by nucleoside-diphosphate kinase: ndk.

## Reaction sequence 7
1) UDP <=> dUDP. Reaction R02018 (nrdJ), as in step 7 of reaction sequence 6.
2) dUDP <=> dUTP. Reaction R02331 (ndk), as in step 8 of reaction sequence 6.
3) dUTP => dUMP. dUTP + H2O <=> dUMP + Diphosphate (R02100, EC 3.6.1.23). Catalysed by dUTP diphosphatase: dut (SM2011_c00461).
4) dUMP => dTMP. dUMP + 5,10-Methylenetetrahydrofolate <=> Dihydrofolate + dTMP (R02101, EC 2.1.1.45). Catalysed by thymidylate synthase: thyA (SM2011_c01444).
5) dTMP => dTDP. ATP + dTMP <=> ADP + dTDP (R02094, EC 2.7.4.9). Catalysed by dTMP kinase: tmk (SM2011_c01189).
6) dTDP <=> dTTP. ATP + dTDP <=> ADP + dTTP (R02093, EC 2.7.4.6). Catalysed by nucleoside-diphosphate kinase: ndk.

## Further reactions
  AMP => Adenine. AMP + H2O <=> Adenine + D-Ribose 5-phosphate (R00182, EC 3.2.2.4). Catalysed by AMP nucleosidase: amn (SM2011_c02386).
  Adenine <=> AMP. AMP + Diphosphate <=> Adenine + 5-Phospho-alpha-D-ribose 1-diphosphate (R00190, EC 2.4.2.7). Catalysed by adenine phosphoribosyltransferase: apt (SM2011_c02698).
  Adenine => Hypoxanthine. Adenine + H2O <=> Hypoxanthine + Ammonia (R01244, EC 3.5.4.2). Catalysed by adenine deaminase: ade3 (SM2011_a1715), ade4 (SM2011_a1718), ade2 (SM2011_b21278), ade1 (SM2011_c01533).
  Hypoxanthine => IMP. IMP + Diphosphate <=> Hypoxanthine + 5-Phospho-alpha-D-ribose 1-diphosphate (R01132, EC 2.4.2.8). Catalysed by hypoxanthine phosphoribosyltransferase: hpt (SM2011_c00719).
  dGTP => Deoxyguanosine. dGTP + H2O <=> Deoxyguanosine + Triphosphate (R01856, EC 3.1.5.1). Catalysed by dGTPase: SM2011_c02074.
  dGMP => Deoxyguanosine. dGMP + H2O <=> Deoxyguanosine + Orthophosphate (R01968, EC 3.1.3.5, 3.1.3.89). Catalysed by 5'/3'-nucleotidase: surE; 5'-nucleotidase: SM2011_c02559; 5'-nucleotidase / UDP-sugar diphosphatase: SM2011_c04018.
  Deoxyguanosine <=> Guanine. Deoxyguanosine + Orthophosphate <=> Guanine + 2-Deoxy-D-ribose 1-phosphate (R01969, EC 2.4.2.1). Catalysed by purine-nucleoside phosphorylase: deoD.
  Guanine => GMP. GMP + Diphosphate <=> Guanine + 5-Phospho-alpha-D-ribose 1-diphosphate (R01229, EC 2.4.2.22, 2.4.2.8). Catalysed by hypoxanthine phosphoribosyltransferase: hpt; xanthine phosphoribosyltransferase: gpt (SM2011_c00945).
  dGMP <=> dGDP. ATP + dGMP <=> ADP + dGDP (R02090, EC 2.7.4.8). Catalysed by guanylate kinase: gmk.
  Cytosine => Uracil. Cytosine + H2O <=> Uracil + Ammonia (R00974, EC 3.5.4.1). Catalysed by cytosine/creatinine deaminase: codA (SM2011_a2371), SM2011_b20128.
  Uracil => UMP. UMP + Diphosphate <=> Uracil + 5-Phospho-alpha-D-ribose 1-diphosphate (R00966, EC 2.4.2.9). Catalysed by uracil phosphoribosyltransferase: upp (SM2011_c04121).
  UMP => Uridine. UMP + H2O <=> Uridine + Orthophosphate (R00963, EC 3.1.3.5). Catalysed by 5'/3'-nucleotidase: surE; 5'-nucleotidase / UDP-sugar diphosphatase: SM2011_c04018.
  CMP => Cytidine. CMP + H2O <=> Cytidine + Orthophosphate (R00511, EC 3.1.3.5). Catalysed by 5'/3'-nucleotidase: surE; 5'-nucleotidase / UDP-sugar diphosphatase: SM2011_c04018.
  CMP <=> CDP. ATP + CMP <=> ADP + CDP (R00512, EC 2.7.4.25). Catalysed by CMP/dCMP kinase: cmk (SM2011_c00334).
  Cytidine => Uridine. Cytidine + H2O <=> Uridine + Ammonia (R01878, EC 3.5.4.5). Catalysed by cytidine deaminase: cdd (SM2011_c04124).
  dUMP => dUDP. ATP + dUMP <=> ADP + dUDP (R02098, EC 2.7.4.9). Catalysed by dTMP kinase: tmk.
  dUMP => Deoxyuridine. dUMP + H2O <=> Deoxyuridine + Orthophosphate (R02102, EC 3.1.3.5, 3.1.3.89). Catalysed by 5'/3'-nucleotidase: surE; 5'-nucleotidase: SM2011_c02559; 5'-nucleotidase / UDP-sugar diphosphatase: SM2011_c04018.
  Deoxyuridine => dUMP. ATP + Deoxyuridine <=> ADP + dUMP (R02099, EC 2.7.1.21). Catalysed by thymidine kinase: tdk (SM2011_c02736).
  dCMP => Deoxycytidine. dCMP + H2O <=> Deoxycytidine + Orthophosphate (R01664, EC 3.1.3.5, 3.1.3.89). Catalysed by 5'/3'-nucleotidase: surE; 5'-nucleotidase: SM2011_c02559; 5'-nucleotidase / UDP-sugar diphosphatase: SM2011_c04018.
  dCMP <=> dCDP. ATP + dCMP <=> ADP + dCDP (R01665, EC 2.7.4.25). Catalysed by CMP/dCMP kinase: cmk.
  Deoxycytidine => Deoxyuridine. Deoxycytidine + H2O <=> Deoxyuridine + Ammonia (R02485, EC 3.5.4.5). Catalysed by cytidine deaminase: cdd.
  dCTP => dUTP. dCTP + H2O <=> dUTP + Ammonia (R02325, EC 3.5.4.13). Catalysed by dCTP deaminase: SM2011_c02218.
  dTMP => Thymidine. dTMP + H2O <=> Thymidine + Orthophosphate (R01569, EC 3.1.3.5, 3.1.3.89). Catalysed by 5'/3'-nucleotidase: surE; 5'-nucleotidase: SM2011_c02559; 5'-nucleotidase / UDP-sugar diphosphatase: SM2011_c04018.
  Thymidine => dTMP. ATP + Thymidine <=> ADP + dTMP (R01567, EC 2.7.1.21). Catalysed by thymidine kinase: tdk.
  Thymidine <=> Thymine. Thymidine + Orthophosphate <=> Thymine + 2-Deoxy-D-ribose 1-phosphate (R01570, EC 2.4.2.4). Catalysed by thymidine phosphorylase: deoA (SM2011_c04122).
  dTTP => dTMP. dTTP + H2O <=> dTMP + Diphosphate (R11323, EC 3.6.1.9, 3.6.1.-). Catalysed by nucleoside triphosphate diphosphatase: SM2011_c01051; nucleoside triphosphate pyrophosphatase: maf (SM2011_c02311), SM2011_c02792.
  Adenosine <=> Adenine. Adenosine + Orthophosphate <=> Adenine + alpha-D-Ribose 1-phosphate (R01561, EC 2.4.2.1). Catalysed by purine-nucleoside phosphorylase: deoD; purine-nucleoside/S-methyl-5'-thioadenosine phosphorylase / adenosine deaminase: SM2011_c02683.
  Xanthine => Xanthosine 5'-phosphate. Xanthosine 5'-phosphate + Diphosphate <=> Xanthine + 5-Phospho-alpha-D-ribose 1-diphosphate (R02142, EC 2.4.2.22, 2.4.2.8). Catalysed by hypoxanthine phosphoribosyltransferase: hpt; xanthine phosphoribosyltransferase: gpt.
  Xanthosine 5'-phosphate => Xanthosine. Xanthosine 5'-phosphate + H2O <=> Xanthosine + Orthophosphate (R02719, EC 3.1.3.5). Catalysed by 5'/3'-nucleotidase: surE; 5'-nucleotidase / UDP-sugar diphosphatase: SM2011_c04018.
  Xanthosine <=> Xanthine. Xanthosine + Orthophosphate <=> Xanthine + alpha-D-Ribose 1-phosphate (R02297, EC 2.4.2.1). Catalysed by purine-nucleoside phosphorylase: deoD.
  ATP => AMP. ATP + H2O <=> AMP + Diphosphate (R00087, EC 3.6.1.9). Catalysed by nucleoside triphosphate diphosphatase: SM2011_c01051.
  GTP => GMP. GTP + H2O <=> GMP + Diphosphate (R00426, EC 3.6.1.9). Catalysed by nucleoside triphosphate diphosphatase: SM2011_c01051.
  UTP => UMP. UTP + H2O <=> UMP + Diphosphate (R00662, EC 3.6.1.9, 3.6.1.-). Catalysed by nucleoside triphosphate diphosphatase: SM2011_c01051; nucleoside triphosphate pyrophosphatase: maf, SM2011_c02792.
  CTP => CMP. CTP + H2O <=> CMP + Diphosphate (R00515, EC 3.6.1.9, 3.6.1.-). Catalysed by nucleoside triphosphate diphosphatase: SM2011_c01051; nucleoside triphosphate pyrophosphatase: maf, SM2011_c02792.
  XTP => Xanthosine 5'-phosphate. XTP + H2O <=> Xanthosine 5'-phosphate + Diphosphate (R02720, EC 3.6.1.66). Catalysed by XTP/dITP diphosphohydrolase: SM2011_c01146.
  dIDP <=> dITP. ATP + dIDP <=> ADP + dITP (R03530, EC 2.7.4.6). Catalysed by nucleoside-diphosphate kinase: ndk.
  dITP => 2'-Deoxyinosine 5'-phosphate. dITP + H2O <=> 2'-Deoxyinosine 5'-phosphate + Diphosphate (R03531, EC 3.6.1.66). Catalysed by XTP/dITP diphosphohydrolase: SM2011_c01146.
  2'-Deoxyinosine 5'-phosphate => Deoxyinosine. 2'-Deoxyinosine 5'-phosphate + H2O <=> Deoxyinosine + Orthophosphate (R12958, EC 3.1.3.5, 3.1.3.89). Catalysed by 5'/3'-nucleotidase: surE; 5'-nucleotidase: SM2011_c02559; 5'-nucleotidase / UDP-sugar diphosphatase: SM2011_c04018.
  Deoxyinosine <=> Hypoxanthine. Deoxyinosine + Orthophosphate <=> Hypoxanthine + 2-Deoxy-D-ribose 1-phosphate (R02748, EC 2.4.2.1). Catalysed by purine-nucleoside phosphorylase: deoD.
  IDP <=> ITP. ATP + IDP <=> ADP + ITP (R00722, EC 2.7.4.6). Catalysed by nucleoside-diphosphate kinase: ndk.
  dAMP <=> dADP. ATP + dAMP <=> ADP + dADP (R01547, EC 2.7.4.3). Catalysed by adenylate kinase: adk.
  dAMP => Deoxyadenosine. dAMP + H2O <=> Deoxyadenosine + Orthophosphate (R02088, EC 3.1.3.5, 3.1.3.89). Catalysed by 5'/3'-nucleotidase: surE; 5'-nucleotidase: SM2011_c02559; 5'-nucleotidase / UDP-sugar diphosphatase: SM2011_c04018.
  Deoxyadenosine => Deoxyinosine. Deoxyadenosine + H2O <=> Deoxyinosine + Ammonia (R02556, EC 3.5.4.4). Catalysed by adenosine deaminase: add.
  Deoxyadenosine <=> Adenine. Deoxyadenosine + Orthophosphate <=> Adenine + 2-Deoxy-D-ribose 1-phosphate (R02557, EC 2.4.2.1). Catalysed by purine-nucleoside phosphorylase: deoD.

Name of this pathway: Nucleotide metabolism - Sinorhizobium meliloti 2011
KEGG pathway smel01232
Class: Pathway map

## Modules complete in this genome
  Adenine ribonucleotide biosynthesis, IMP => ADP,ATP (M00049)
  Guanine ribonucleotide biosynthesis, IMP => GDP,GTP (M00050)
  Pyrimidine ribonucleotide biosynthesis, UMP => UDP/UTP,CDP/CTP (M00052)
  Guanine ribonucleotide degradation, GMP => Urate (M00959)
  Adenine ribonucleotide degradation, AMP => Urate (M00958)
